A KEGG organism pathway
Organism: Mycobacterium tuberculosis BT1 (Prokaryotes > Bacteria > Actinomycetota > Mycobacterium)
Genes are placed on KEGG's reference pathway by orthology. The organism may not use every step.

Reactions:
1D-myo-Inositol 3-phosphate => myo-Inositol. 1D-myo-Inositol 3-phosphate + H2O <=> myo-Inositol + Orthophosphate (R01187, EC 3.1.3.25). Catalysed by myo-inositol-1(or 4)-monophosphatase: impA (HKBT1_1692), suhB (HKBT1_2844).
1-Phosphatidyl-D-myo-inositol => Inositol 1-phosphate. 1-Phosphatidyl-D-myo-inositol + H2O <=> Inositol 1-phosphate + 1,2-Diacyl-sn-glycerol (R03332, EC 3.1.4.3). Catalysed by phospholipase C: plcC (HKBT1_2478).
Inositol 1-phosphate => myo-Inositol. Inositol 1-phosphate + H2O <=> myo-Inositol + Orthophosphate (R01185, EC 3.1.3.25). Catalysed by myo-inositol-1(or 4)-monophosphatase: impA, suhB.
1D-myo-Inositol 3-phosphate => 1-Phosphatidyl-1D-myo-inositol 3-phosphate. 1D-myo-Inositol 3-phosphate + CDP-diacylglycerol <=> 1-Phosphatidyl-1D-myo-inositol 3-phosphate + CMP (R13328, EC 2.7.8.-). Catalysed by phosphatidylinositol phosphate synthase: pgsA1 (HKBT1_2755).
myo-Inositol 4-phosphate => myo-Inositol. myo-Inositol 4-phosphate + H2O <=> myo-Inositol + Orthophosphate (R01186, EC 3.1.3.25). Catalysed by myo-inositol-1(or 4)-monophosphatase: impA, suhB.
D-Glucose 6-phosphate <=> 1D-myo-Inositol 3-phosphate (R07324, EC 5.5.1.4). Catalysed by myo-inositol-1-phosphate synthase: ino1 (HKBT1_0051).

Other genes on the map:
HKBT1_3488: putative acid phosphatase [K21302; EC 3.1.3.64]

This pathway is Inositol phosphate metabolism - Mycobacterium tuberculosis BT1.
KEGG pathway mtut00562
Class: Metabolism > Carbohydrate metabolism
